1310.8 (emmamglass/PATHGENN): Drug metabolism - other enzymes
Organism: Streptococcus sobrinus
8 reactions and 11 genes.
The model file names no subsystems; reactions are grouped by the subsystem or pathway that their identifiers have in BiGG, VMH, KEGG or MetaCyc, so a group may be only a fragment of its pathway.
Identifiers like ssob:DK181_05210 are KEGG genes, often of other species, which seem to stand in for this genome's matching genes.

1. ATP:5-fluorodeoxyuridine 5'-phosphotransferase (rxn11761_c), EC 2.7.1.21
   Floxuridine + ATP <=> 5-Fluorodeoxyuridine monophosphate + ADP + H+  (cytosol)
   Genes: ssob:DK181_05210

2. 6-Methylthiopurine 5'-Monophosphate Ribonucleotide:Diphosphate Phospho-D-Ribosyltransferase (rxn11766_c), EC 2.4.2.8
   6-Methylmercaptopurine + PRPP <=> 6-Methylthioinosine-5'-monophosphate + PPi + H+  (cytosol)
   Genes: ssob:DK181_00065

3. 6-Thioinosine 5'-Monophosphate:Diphosphate Phospho-D-Ribosyltransferase (rxn11765_c), EC 2.4.2.8
   Mercaptopurine + PRPP <=> 6-Thioinosine 5'-monophosphate + PPi + H+  (cytosol)
   Genes: ssob:DK181_00065

4. 6-thioinosine 5'-monophosphate:NAD+ oxidoreductase (rxn11768_c), EC 1.1.1.205
   6-Thioinosine 5'-monophosphate + H2O + NAD <=> 6-Thioxanthine 5'-monophosphate + NADH + H+  (cytosol)
   Genes: tko:TK0194 or kcr:Kcr_1078 or bhf:C3V43_14295 or ssob:DK181_10430

5. 6-Thioxanthine 5'-Monophosphate:L-Glutamine Amido-Ligase (Amp-Forming) (rxn11772_c), EC 6.3.5.2
   H2O + ATP + L-Glutamine + 6-Thioxanthine 5'-monophosphate <=> 6-Thioguanosine monophosphate + PPi + AMP + L-Glutamate + 3 H+  (cytosol)
   Genes: ssob:DK181_03855 or ssob:DK181_05355

6. 6-Thioguanosine Monophosphate:Diphosphate Phospho-D-Ribosyltransferase (rxn11773_c), EC 2.4.2.8
   Thioguanine + PRPP <=> 6-Thioguanosine monophosphate + PPi + H+  (cytosol)
   Genes: ssob:DK181_00065

7. 5'-deoxy-5-fluorocytidine aminohydrolase (rxn11749_c), EC 3.5.4.5
   5'-Deoxy-5-fluorocytidine + H2O + H+ <=> Doxifluridine + NH3  (cytosol)
   Genes: ssob:DK181_06315 or sagp:V193_04415

8. ATP:5-fluorouridine 5'-phosphotransferase (rxn11760_c), EC 2.7.1.48
   5-Fluorouridine + ATP <=> 5-Fluorouridine monophosphate + ADP + H+  (cytosol)
   Genes: ssob:DK181_04535

Genes: tko:TK0194, kcr:Kcr_1078, bhf:C3V43_14295, ssob:DK181_10430, ssob:DK181_05210, ssob:DK181_00065, ssob:DK181_06315, sagp:V193_04415, ssob:DK181_03855, ssob:DK181_05355, ssob:DK181_04535